GCA_030296915.1 (dienerlab/2026_strain_course): PWY-8140
Organism: an organism or community that the file does not name
5 reactions and 2 genes.

- L-Glutamine <=> D-Glutamine in the cytosol. glutamine racemase (EC 5.1.1.10, 5.1.1.1), encoded by AP028031_1_1093 or AP028031_1_1370.
- L-Serine <=> D-Serine in the cytosol. serine racemase (EC 5.1.1.10, 5.1.1.1), encoded by AP028031_1_1093 or AP028031_1_1370.
- Ornithine <=> D-Ornithine in the cytosol. ornithine racemase (EC 5.1.1.10, 5.1.1.1), encoded by AP028031_1_1093 or AP028031_1_1370.
- L-Cysteine <=> D-Cysteine in the cytosol. 2-Amino-3-mercaptopropionic acid racemase (EC 5.1.1.10, 5.1.1.1), encoded by AP028031_1_1093 or AP028031_1_1370.
- L-Amino acid <=> D-Amino acid in the cytosol. amino-acid racemase (EC 5.1.1.10, 5.1.1.1), encoded by AP028031_1_1093 or AP028031_1_1370.